Cardiolipin Biosynthesis CL(16:0/16:0/18:2(9Z,12Z)/18:4(6Z,9Z,12Z,15Z)) (SMP0223361)

Organism: Homo sapiens
Category: Metabolite Pathway / Metabolic

Summary
Cardiolipin (CL) is an important component of the inner mitochondrial membrane where it constitutes about 20% of the total lipid composition. It is essential for the optimal function of numerous enzymes that are involved in mitochondrial energy metabolism (Wikipedia). Cardiolipin biosynthesis occurs mainly in the mitochondria, but there also exists an alternative synthesis route for CDP-diacylglycerol that takes place in the endoplasmic reticulum. This second route may supplement this pathway. All membrane-localized enzymes are coloured dark green in the image. First, dihydroxyacetone phosphate (or glycerone phosphate) from glycolysis is used by the cytosolic enzyme glycerol-3-phosphate dehydrogenase [NAD(+)] to synthesize sn-glycerol 3-phosphate. Second, the mitochondrial outer membrane enzyme glycerol-3-phosphate acyltransferase esterifies an acyl-group to the sn-1 position of sn-glycerol 3-phosphate to form 1-acyl-sn-glycerol 3-phosphate (lysophosphatidic acid or LPA). Third, the enzyme 1-acyl-sn-glycerol-3-phosphate acyltransferase converts LPA into phosphatidic acid (PA or 1,2-diacyl-sn-glycerol 3-phosphate) by esterifying an acyl-group to the sn-2 position of the glycerol backbone. PA is then transferred to the inner mitochondrial membrane to continue cardiolipin synthesis. Fourth, magnesium-dependent phosphatidate cytidylyltransferase catalyzes the conversion of PA into CDP-diacylglycerol. Fifth, CDP-diacylglycerol--glycerol-3-phosphate 3-phosphatidyltransferase synthesizes phosphatidylglycerophosphate (PGP). Sixth, phosphatidylglycerophosphatase and protein-tyrosine phosphatase dephosphorylates PGP to form phosphatidylglycerol (PG). Last, cardiolipin synthase catalyzes the synthesis of cardiolipin by transferring a phosphatidyl group from a second CDP-diacylglycerol to PG. It requires a divalent metal cation cofactor.

Reactions among these elements
1. Dihydroxyacetone phosphate + NADH => Glycerol 3-phosphate + NAD; catalyst: Glycerol-3-phosphate dehydrogenase [NAD(+)], cytoplasmic (GPD1)

Proteins
Glycerol-3-phosphate dehydrogenase [NAD(+)], cytoplasmic (GPD1, P21695); 1-Acyl-sn-glycerol-3-phosphate acyltransferase epsilon (AGPAT5, Q9NUQ2); Phosphatidate cytidylyltransferase 2 (CDS2, O95674); CDP-diacylglycerol--glycerol-3-phosphate 3-phosphatidyltransferase, mitochondrial (PGS1, Q32NB8); Phosphatidylglycerophosphatase and protein-tyrosine phosphatase 1 (PTPMT1, Q8WUK0); Cardiolipin synthase (CRLS1, Q9UJA2); Glycerol-3-phosphate acyltransferase

Genes in the diagram
GPAM

Metabolites
CDP-DG(14:0/14:0); CDP-DG(16:0/14:0); Coenzyme A; Cytidine monophosphate; Cytidine triphosphate; Dihydroxyacetone phosphate; Glycerol 3-phosphate; Hydrogen Ion; LysoPA(16:0/0:0); NAD; NADH; Oleoyl-CoA; PA(16:0/14:0); PG(16:0/16:0); PGP(16:0/14:0); Phosphate; Pyrophosphate; Tetradecanoyl-CoA ; Water

References
PMID 16678169, PMID 21173190, PMID 22409430, PMID 18238778, PMID 16460752, PMID 24549054, PMID 7772607, PMID 14702039, PMID 17974005